Model Exported from COBRA Toolbox (emilpaulitz/PCM): MetaCyc:glycolysis I (from glucose 6-phosphate)
Organism: an organism or community that the file does not name
30 reactions and 18 genes.

reaction | equation | compartment | EC | gene rule | PMID
Pyr kinase | Adenosine 5-diphosphate + Phosphoenolpyruvate + H+, proton + 0.00453314 prot_G00067 + 0.00471191 prot_G00668 → Adenosine 5-triphosphate + Pyruvate | chloroplast | 2.7.1.40 | ATTanz_1_1G38840 and ATTanz_1_3G32170 | -
ATP:pyruvate,water phosphotransferase | H2O, water + Adenosine 5-triphosphate + Pyruvate + 0.447034 prot_standard → Adenosine 5-monophosphate + Orthophosphate + Phosphoenolpyruvate + 2 H+, proton | chloroplast | 2.7.9.2 | - | -
Pyr kinase | Adenosine 5-diphosphate + Phosphoenolpyruvate + H+, proton + 0.00471191 prot_G00668 + 0.00459929 prot_G01376 → Adenosine 5-triphosphate + Pyruvate | chloroplast | 2.7.1.40 | ATTanz_1_3G32170 and ATTanz_1_5G52670 | -
ATP:D-fructose-6-phosphate 1-phosphotransferase | Adenosine 5-triphosphate + H+, proton + D-Fructose 6-phosphate + 0.447477 prot_G00578 → Adenosine 5-diphosphate + Fructose 1,6-bisphosphate | chloroplast | 2.7.1.11 | ATTanz_1_2G22440 | -
ATP:3-phospho-D-glycerate 1-phosphotransferase (reversible) | Adenosine 5-diphosphate + 3-Phospho-D-glyceroyl phosphate + 0.00436532 prot_G00077 → Adenosine 5-triphosphate + 3-Phosphoglycerate | chloroplast | 2.7.2.3 | ATTanz_1_1G50360 | -
ATP:D-fructose-6-phosphate 1-phosphotransferase | Adenosine 5-triphosphate + H+, proton + D-Fructose 6-phosphate + 0.226574 prot_G01427 → Adenosine 5-diphosphate + Fructose 1,6-bisphosphate | chloroplast | 2.7.1.11 | ATTanz_1_5G61120 | -
ATP:3-phospho-D-glycerate 1-phosphotransferase (reversible) | Adenosine 5-diphosphate + 3-Phospho-D-glyceroyl phosphate + 0.00436922 prot_G00716 → Adenosine 5-triphosphate + 3-Phosphoglycerate | chloroplast | 2.7.2.3 | ATTanz_1_3G21580 | -
ATP:3-phospho-D-glycerate 1-phosphotransferase | Adenosine 5-triphosphate + 3-Phosphoglycerate + 0.135701 prot_G00077 → Adenosine 5-diphosphate + 3-Phospho-D-glyceroyl phosphate | chloroplast | 2.7.2.3 | ATTanz_1_1G50360 | -
D-glyceraldehyde-3-phosphate:NAD+ oxidoreductase (phosphorylating) (reversible) | NADH + H+, proton + 3-Phospho-D-glyceroyl phosphate + 0.140667 prot_G00090 → Orthophosphate + Glyceraldehyde 3-phosphate + NAD+ | chloroplast | 1.2.1.12, 1.2.1.59 | ATTanz_1_1G24980 | -
D-glyceraldehyde-3-phosphate aldose-ketose-isomerase | Glyceraldehyde 3-phosphate + 0.00227774 prot_G00505 → glycerone phosphate | chloroplast | 5.3.1.1 | ATTanz_1_2G21350 | -
D-glyceraldehyde-3-phosphate aldose-ketose-isomerase (reversible) | glycerone phosphate + 0.00711163 prot_G00505 → Glyceraldehyde 3-phosphate | chloroplast | 5.3.1.1 | ATTanz_1_2G21350 | -
D-glyceraldehyde-3-phosphate:NAD+ oxidoreductase (phosphorylating) | Orthophosphate + Glyceraldehyde 3-phosphate + NAD+ + 0.0862292 prot_G00090 → NADH + H+, proton + 3-Phospho-D-glyceroyl phosphate | chloroplast | 1.2.1.12, 1.2.1.59 | ATTanz_1_1G24980 | -
D-glyceraldehyde-3-phosphate:NAD+ oxidoreductase (phosphorylating) (reversible) | NADH + H+, proton + 3-Phospho-D-glyceroyl phosphate + 0.140475 prot_G00332 → Orthophosphate + Glyceraldehyde 3-phosphate + NAD+ | chloroplast | 1.2.1.12, 1.2.1.59 | ATTanz_1_1G71110 | -
D-glyceraldehyde-3-phosphate:NAD+ oxidoreductase (phosphorylating) | Orthophosphate + Glyceraldehyde 3-phosphate + NAD+ + 0.0861111 prot_G00332 → NADH + H+, proton + 3-Phospho-D-glyceroyl phosphate | chloroplast | 1.2.1.12, 1.2.1.59 | ATTanz_1_1G71110 | -
D-fructose-1,6-bisphosphate D-glyceraldehyde-3-phosphate-lyase (glycerone-phosphate-forming) (reversible) | 4 H+, proton + glycerone phosphate + Glyceraldehyde 3-phosphate + 1.22625 prot_G00619 → Fructose 1,6-bisphosphate | chloroplast | 4.1.2.13 | ATTanz_1_2G10470 | -
D-Fructose-1,6-bisphosphate 1-phosphohydrolase | H2O, water + Fructose 1,6-bisphosphate + 4.18033 prot_G00841 → Orthophosphate + 2 H+, proton + D-Fructose 6-phosphate | chloroplast | 3.1.3.11 | ATTanz_1_3G49720 | -
D-fructose-1,6-bisphosphate D-glyceraldehyde-3-phosphate-lyase (glycerone-phosphate-forming) (reversible) | 4 H+, proton + glycerone phosphate + Glyceraldehyde 3-phosphate + 1.2401 prot_G00455 → Fructose 1,6-bisphosphate | chloroplast | 4.1.2.13 | ATTanz_1_2G21500 | -
D-fructose-1,6-bisphosphate D-glyceraldehyde-3-phosphate-lyase (glycerone-phosphate-forming) | Fructose 1,6-bisphosphate + 0.152093 prot_G00619 → 4 H+, proton + glycerone phosphate + Glyceraldehyde 3-phosphate | chloroplast | 4.1.2.13 | ATTanz_1_2G10470 | -
D-fructose-1,6-bisphosphate D-glyceraldehyde-3-phosphate-lyase (glycerone-phosphate-forming) (reversible) | 4 H+, proton + glycerone phosphate + Glyceraldehyde 3-phosphate + 1.24274 prot_G01192 → Fructose 1,6-bisphosphate | chloroplast | 4.1.2.13 | ATTanz_1_4G46070 | -
D-fructose-1,6-bisphosphate D-glyceraldehyde-3-phosphate-lyase (glycerone-phosphate-forming) | Fructose 1,6-bisphosphate + 0.153811 prot_G00455 → 4 H+, proton + glycerone phosphate + Glyceraldehyde 3-phosphate | chloroplast | 4.1.2.13 | ATTanz_1_2G21500 | -
D-fructose-1,6-bisphosphate D-glyceraldehyde-3-phosphate-lyase (glycerone-phosphate-forming) | Fructose 1,6-bisphosphate + 0.154139 prot_G01192 → 4 H+, proton + glycerone phosphate + Glyceraldehyde 3-phosphate | chloroplast | 4.1.2.13 | ATTanz_1_4G46070 | -
alpha-D-Glucose 6-phosphate ketol-isomerase (reversible) | D-Fructose 6-phosphate + 0.0239509 prot_G01028 → alpha-D-Glucose 6-phosphate | chloroplast | 5.3.1.9 | ATTanz_1_4G31590 | -
alpha-D-Glucose 6-phosphate ketol-isomerase | alpha-D-Glucose 6-phosphate + 0.00467509 prot_G01028 → D-Fructose 6-phosphate | chloroplast | 5.3.1.9 | ATTanz_1_4G31590 | -
ATP:3-phospho-D-glycerate 1-phosphotransferase | Adenosine 5-triphosphate + 3-Phosphoglycerate + 0.135823 prot_G00716 → Adenosine 5-diphosphate + 3-Phospho-D-glyceroyl phosphate | chloroplast | 2.7.2.3 | ATTanz_1_3G21580 | -
D-phosphoglycerate 2,3-phosphomutase (reversible) | 3-Phosphoglycerate + 0.0163868 prot_G00140 → 2-Phosphoglycerate | chloroplast | 5.4.2.11, 5.4.2.12 | ATTanz_1_1G30420 | -
2-phospho-D-glycerate hydro-lyase (phosphoenolpyruvate-forming) | 2-Phosphoglycerate + 0.0517645 prot_G00001 → H2O, water + Phosphoenolpyruvate | chloroplast | 4.2.1.11 | ATTanz_1_1G65910 | -
2-phospho-D-glycerate hydro-lyase (phosphoenolpyruvate-forming) (reversible) | H2O, water + Phosphoenolpyruvate + 0.349452 prot_G00001 → 2-Phosphoglycerate | chloroplast | 4.2.1.11 | ATTanz_1_1G65910 | -
D-phosphoglycerate 2,3-phosphomutase | 2-Phosphoglycerate + 0.00271406 prot_G00140 → 3-Phosphoglycerate | chloroplast | 5.4.2.11, 5.4.2.12 | ATTanz_1_1G30420 | -
D-phosphoglycerate 2,3-phosphomutase (reversible) | 3-Phosphoglycerate + 0.016358 prot_G00324 → 2-Phosphoglycerate | chloroplast | 5.4.2.11, 5.4.2.12 | ATTanz_1_1G69650 | -
D-phosphoglycerate 2,3-phosphomutase | 2-Phosphoglycerate + 0.00270929 prot_G00324 → 3-Phosphoglycerate | chloroplast | 5.4.2.11, 5.4.2.12 | ATTanz_1_1G69650 | -

Genes: ATTanz_1_1G38840, ATTanz_1_3G32170, ATTanz_1_5G52670, ATTanz_1_1G65910, ATTanz_1_2G22440, ATTanz_1_5G61120, ATTanz_1_3G49720, ATTanz_1_2G21350, ATTanz_1_1G24980, ATTanz_1_1G71110, ATTanz_1_2G10470, ATTanz_1_2G21500, ATTanz_1_4G46070, ATTanz_1_1G50360, ATTanz_1_3G21580, ATTanz_1_1G30420, ATTanz_1_1G69650, ATTanz_1_4G31590